Pathway: Valine, leucine and isoleucine degradation - Ehrlichia chaffeensis West Paces
KEGG pathway echp00280
Organism: Ehrlichia chaffeensis West Paces (Prokaryotes > Bacteria > Alphaproteobacteria > Ehrlichia)
Projected from a reference pathway through KEGG orthologs, so not all of it need apply to this organism.
Class: Metabolism > Amino acid metabolism

Reactions
Enzyme N6-(dihydrolipoyl)lysine => Enzyme N6-(lipoyl)lysine. Enzyme N6-(dihydrolipoyl)lysine + NAD+ <=> Enzyme N6-(lipoyl)lysine + NADH + H+ (R07618, EC 1.8.1.4). Catalysed by dihydrolipoyl dehydrogenase: ECHWP_0440, ECHWP_0870.
Propanoyl-CoA => (S)-Methylmalonyl-CoA. ATP + Propanoyl-CoA + HCO3- <=> ADP + Orthophosphate + (S)-Methylmalonyl-CoA (R01859, EC 6.4.1.3). Catalysed by propionyl-CoA carboxylase alpha subunit: pccA (ECHWP_0419); propionyl-CoA carboxylase beta subunit: ECHWP_0520.
